Transport in Saccharomyces cerevisiae S288C (part 13 of 43)
Subsystem of modelSCE_Hemoglobin (edkerk/pcSecYeastSpecies), a genome-scale metabolic model of Saccharomyces cerevisiae S288C. It holds 9744 reactions and 290 genes.
The model file names no subsystems; reactions are grouped by the subsystem or pathway that their identifiers have in BiGG, VMH, KEGG or MetaCyc, so a group may be only a fragment of its pathway.

- YBR204C_folding [lipid particle] → r_3271_1_complex [cytoplasm]. r_3271_1_complex_formation, no gene assigned.
- YMR313C_folding [lipid particle] → r_3271_3_complex [cytoplasm]. r_3271_3_complex_formation, no gene assigned.
- YBR204C_folding [lipid particle] → r_3272_1_complex [cytoplasm]. r_3272_1_complex_formation, no gene assigned.
- YMR313C_folding [lipid particle] → r_3272_3_complex [cytoplasm]. r_3272_3_complex_formation, no gene assigned.
- YBR204C_folding [lipid particle] → r_3273_1_complex [cytoplasm]. r_3273_1_complex_formation, no gene assigned.
- YMR313C_folding [lipid particle] → r_3273_3_complex [cytoplasm]. r_3273_3_complex_formation, no gene assigned.
- YBR204C_folding [lipid particle] → r_3274_1_complex [cytoplasm]. r_3274_1_complex_formation, no gene assigned.
- YMR313C_folding [lipid particle] → r_3274_3_complex [cytoplasm]. r_3274_3_complex_formation, no gene assigned.
- YBR204C_folding [lipid particle] → r_3275_1_complex [cytoplasm]. r_3275_1_complex_formation, no gene assigned.
- YMR313C_folding [lipid particle] → r_3275_3_complex [cytoplasm]. r_3275_3_complex_formation, no gene assigned.
- YBR204C_folding [lipid particle] → r_3276_1_complex [cytoplasm]. r_3276_1_complex_formation, no gene assigned.
- YMR313C_folding [lipid particle] → r_3276_3_complex [cytoplasm]. r_3276_3_complex_formation, no gene assigned.
- YBR204C_folding [lipid particle] → r_3277_1_complex [cytoplasm]. r_3277_1_complex_formation, no gene assigned.
- YMR313C_folding [lipid particle] → r_3277_3_complex [cytoplasm]. r_3277_3_complex_formation, no gene assigned.
- YBR204C_folding [lipid particle] → r_3278_1_complex [cytoplasm]. r_3278_1_complex_formation, no gene assigned.
- YMR313C_folding [lipid particle] → r_3278_3_complex [cytoplasm]. r_3278_3_complex_formation, no gene assigned.
- YBR204C_folding [lipid particle] → r_3279_1_complex [cytoplasm]. r_3279_1_complex_formation, no gene assigned.
- YMR313C_folding [lipid particle] → r_3279_3_complex [cytoplasm]. r_3279_3_complex_formation, no gene assigned.
- YBR204C_folding [lipid particle] → r_3280_1_complex [cytoplasm]. r_3280_1_complex_formation, no gene assigned.
- YMR313C_folding [lipid particle] → r_3280_3_complex [cytoplasm]. r_3280_3_complex_formation, no gene assigned.
- YBR204C_folding [lipid particle] → r_3281_1_complex [cytoplasm]. r_3281_1_complex_formation, no gene assigned.
- YMR313C_folding [lipid particle] → r_3281_3_complex [cytoplasm]. r_3281_3_complex_formation, no gene assigned.
- YBR204C_folding [lipid particle] → r_3282_1_complex [cytoplasm]. r_3282_1_complex_formation, no gene assigned.
- YMR313C_folding [lipid particle] → r_3282_3_complex [cytoplasm]. r_3282_3_complex_formation, no gene assigned.
- YBR204C_folding [lipid particle] → r_3283_1_complex [cytoplasm]. r_3283_1_complex_formation, no gene assigned.
- YMR313C_folding [lipid particle] → r_3283_3_complex [cytoplasm]. r_3283_3_complex_formation, no gene assigned.
- YBR204C_folding [lipid particle] → r_3284_1_complex [cytoplasm]. r_3284_1_complex_formation, no gene assigned.
- YMR313C_folding [lipid particle] → r_3284_3_complex [cytoplasm]. r_3284_3_complex_formation, no gene assigned.
- YBR204C_folding [lipid particle] → r_3285_1_complex [cytoplasm]. r_3285_1_complex_formation, no gene assigned.
- YMR313C_folding [lipid particle] → r_3285_3_complex [cytoplasm]. r_3285_3_complex_formation, no gene assigned.
- YBR204C_folding [lipid particle] → r_3286_1_complex [cytoplasm]. r_3286_1_complex_formation, no gene assigned.
- YMR313C_folding [lipid particle] → r_3286_3_complex [cytoplasm]. r_3286_3_complex_formation, no gene assigned.
- YBR204C_folding [lipid particle] → r_3287_1_complex [cytoplasm]. r_3287_1_complex_formation, no gene assigned.
- YMR313C_folding [lipid particle] → r_3287_3_complex [cytoplasm]. r_3287_3_complex_formation, no gene assigned.
- YBR204C_folding [lipid particle] → r_3288_1_complex [cytoplasm]. r_3288_1_complex_formation, no gene assigned.
- YMR313C_folding [lipid particle] → r_3288_3_complex [cytoplasm]. r_3288_3_complex_formation, no gene assigned.
- YBR204C_folding [lipid particle] → r_3289_1_complex [cytoplasm]. r_3289_1_complex_formation, no gene assigned.
- YMR313C_folding [lipid particle] → r_3289_3_complex [cytoplasm]. r_3289_3_complex_formation, no gene assigned.
- YBR204C_folding [lipid particle] → r_3290_1_complex [cytoplasm]. r_3290_1_complex_formation, no gene assigned.
- YMR313C_folding [lipid particle] → r_3290_3_complex [cytoplasm]. r_3290_3_complex_formation, no gene assigned.
- YBR204C_folding [lipid particle] → r_3291_1_complex [cytoplasm]. r_3291_1_complex_formation, no gene assigned.
- YMR313C_folding [lipid particle] → r_3291_3_complex [cytoplasm]. r_3291_3_complex_formation, no gene assigned.
- YBR204C_folding [lipid particle] → r_3292_1_complex [cytoplasm]. r_3292_1_complex_formation, no gene assigned.
- YMR313C_folding [lipid particle] → r_3292_3_complex [cytoplasm]. r_3292_3_complex_formation, no gene assigned.
- YBR204C_folding [lipid particle] → r_3293_1_complex [cytoplasm]. r_3293_1_complex_formation, no gene assigned.
- YMR313C_folding [lipid particle] → r_3293_3_complex [cytoplasm]. r_3293_3_complex_formation, no gene assigned.
- YBR204C_folding [lipid particle] → r_3294_1_complex [cytoplasm]. r_3294_1_complex_formation, no gene assigned.
- YMR313C_folding [lipid particle] → r_3294_3_complex [cytoplasm]. r_3294_3_complex_formation, no gene assigned.
- YBR204C_folding [lipid particle] → r_3295_1_complex [cytoplasm]. r_3295_1_complex_formation, no gene assigned.
- YMR313C_folding [lipid particle] → r_3295_3_complex [cytoplasm]. r_3295_3_complex_formation, no gene assigned.
- YMR313C_folding [lipid particle] → r_3296_complex [cytoplasm]. r_3296_complex_formation, no gene assigned.
- YMR313C_folding [lipid particle] → r_3297_2_complex [cytoplasm]. r_3297_2_complex_formation, no gene assigned.
- YMR313C_folding [lipid particle] → r_3298_complex [cytoplasm]. r_3298_complex_formation, no gene assigned.
- YMR313C_folding [lipid particle] → r_3299_complex [cytoplasm]. r_3299_complex_formation, no gene assigned.
- YMR313C_folding [lipid particle] → r_3300_complex [cytoplasm]. r_3300_complex_formation, no gene assigned.
- YMR313C_folding [lipid particle] → r_3301_complex [cytoplasm]. r_3301_complex_formation, no gene assigned.
- YMR313C_folding [lipid particle] → r_3302_complex [cytoplasm]. r_3302_complex_formation, no gene assigned.
- YMR313C_folding [lipid particle] → r_3303_complex [cytoplasm]. r_3303_complex_formation, no gene assigned.
- YDR058C_folding [mitochondrion] → r_3304_complex [cytoplasm]. r_3304_complex_formation, no gene assigned.
- YDR058C_folding [mitochondrion] → r_3305_complex [cytoplasm]. r_3305_complex_formation, no gene assigned.
- YDR058C_folding [mitochondrion] → r_3306_complex [cytoplasm]. r_3306_complex_formation, no gene assigned.
- YDR058C_folding [mitochondrion] → r_3307_complex [cytoplasm]. r_3307_complex_formation, no gene assigned.
- YKL094W_folding [endoplasmic reticulum] → r_3308_complex [cytoplasm]. r_3308_complex_formation, no gene assigned.
- YKL094W_folding [endoplasmic reticulum] → r_3309_complex [cytoplasm]. r_3309_complex_formation, no gene assigned.
- YKL094W_folding [endoplasmic reticulum] → r_3310_complex [cytoplasm]. r_3310_complex_formation, no gene assigned.
- YKL094W_folding [endoplasmic reticulum] → r_3311_complex [cytoplasm]. r_3311_complex_formation, no gene assigned.
- YMR313C_folding [lipid particle] → r_3312_complex [cytoplasm]. r_3312_complex_formation, no gene assigned.
- YMR313C_folding [lipid particle] → r_3313_complex [cytoplasm]. r_3313_complex_formation, no gene assigned.
- YMR313C_folding [lipid particle] → r_3314_complex [cytoplasm]. r_3314_complex_formation, no gene assigned.
- YMR313C_folding [lipid particle] → r_3315_complex [cytoplasm]. r_3315_complex_formation, no gene assigned.
- YHR002W_folding [mitochondrion] → r_3680_fwd_complex [cytoplasm]. r_3680_fwd_complex_formation, no gene assigned.
- YHR002W_folding [mitochondrion] → r_3680_rvs_complex [cytoplasm]. r_3680_rvs_complex_formation, no gene assigned.
- YAL026C_folding [Golgi] → r_3821_fwd_complex [cytoplasm]. r_3821_fwd_complex_formation, no gene assigned.
- YAL026C_folding [Golgi] → r_3821_rvs_complex [cytoplasm]. r_3821_rvs_complex_formation, no gene assigned.
- YAL026C_folding [Golgi] → r_3822_fwd_complex [cytoplasm]. r_3822_fwd_complex_formation, no gene assigned.
- YAL026C_folding [Golgi] → r_3822_rvs_complex [cytoplasm]. r_3822_rvs_complex_formation, no gene assigned.
- YAL026C_folding [Golgi] → r_3823_fwd_complex [cytoplasm]. r_3823_fwd_complex_formation, no gene assigned.
- YAL026C_folding [Golgi] → r_3823_rvs_complex [cytoplasm]. r_3823_rvs_complex_formation, no gene assigned.
- YAL026C_folding [Golgi] → r_3824_fwd_complex [cytoplasm]. r_3824_fwd_complex_formation, no gene assigned.
- YAL026C_folding [Golgi] → r_3824_rvs_complex [cytoplasm]. r_3824_rvs_complex_formation, no gene assigned.
- YAL026C_folding [Golgi] → r_3825_fwd_complex [cytoplasm]. r_3825_fwd_complex_formation, no gene assigned.
- YAL026C_folding [Golgi] → r_3825_rvs_complex [cytoplasm]. r_3825_rvs_complex_formation, no gene assigned.
- YAL026C_folding [Golgi] → r_3826_fwd_complex [cytoplasm]. r_3826_fwd_complex_formation, no gene assigned.
- YAL026C_folding [Golgi] → r_3826_rvs_complex [cytoplasm]. r_3826_rvs_complex_formation, no gene assigned.
- YAL026C_folding [Golgi] → r_3827_fwd_complex [cytoplasm]. r_3827_fwd_complex_formation, no gene assigned.
- YAL026C_folding [Golgi] → r_3827_rvs_complex [cytoplasm]. r_3827_rvs_complex_formation, no gene assigned.
- YAL026C_folding [Golgi] → r_3828_fwd_complex [cytoplasm]. r_3828_fwd_complex_formation, no gene assigned.
- YAL026C_folding [Golgi] → r_3828_rvs_complex [cytoplasm]. r_3828_rvs_complex_formation, no gene assigned.
- YAL026C_folding [Golgi] → r_3885_fwd_complex [cytoplasm]. r_3885_fwd_complex_formation, no gene assigned.
- YAL026C_folding [Golgi] → r_3885_rvs_complex [cytoplasm]. r_3885_rvs_complex_formation, no gene assigned.
- YAL026C_folding [Golgi] → r_3886_fwd_complex [cytoplasm]. r_3886_fwd_complex_formation, no gene assigned.
- YAL026C_folding [Golgi] → r_3886_rvs_complex [cytoplasm]. r_3886_rvs_complex_formation, no gene assigned.
- YAL026C_folding [Golgi] → r_3887_fwd_complex [cytoplasm]. r_3887_fwd_complex_formation, no gene assigned.
- YAL026C_folding [Golgi] → r_3887_rvs_complex [cytoplasm]. r_3887_rvs_complex_formation, no gene assigned.
- YAL026C_folding [Golgi] → r_3888_fwd_complex [cytoplasm]. r_3888_fwd_complex_formation, no gene assigned.
- YAL026C_folding [Golgi] → r_3888_rvs_complex [cytoplasm]. r_3888_rvs_complex_formation, no gene assigned.
- YAL026C_folding [Golgi] → r_3889_fwd_complex [cytoplasm]. r_3889_fwd_complex_formation, no gene assigned.
- YAL026C_folding [Golgi] → r_3889_rvs_complex [cytoplasm]. r_3889_rvs_complex_formation, no gene assigned.
- YAL026C_folding [Golgi] → r_3890_fwd_complex [cytoplasm]. r_3890_fwd_complex_formation, no gene assigned.
- YAL026C_folding [Golgi] → r_3890_rvs_complex [cytoplasm]. r_3890_rvs_complex_formation, no gene assigned.
- YAL026C_folding [Golgi] → r_3891_fwd_complex [cytoplasm]. r_3891_fwd_complex_formation, no gene assigned.
- YAL026C_folding [Golgi] → r_3891_rvs_complex [cytoplasm]. r_3891_rvs_complex_formation, no gene assigned.
- YAL026C_folding [Golgi] → r_3892_fwd_complex [cytoplasm]. r_3892_fwd_complex_formation, no gene assigned.
- YAL026C_folding [Golgi] → r_3892_rvs_complex [cytoplasm]. r_3892_rvs_complex_formation, no gene assigned.
- YBR192W_folding [mitochondrion] → r_3959_fwd_complex [cytoplasm]. r_3959_fwd_complex_formation, no gene assigned.
- YBR192W_folding [mitochondrion] → r_3959_rvs_complex [cytoplasm]. r_3959_rvs_complex_formation, no gene assigned.
- YBR192W_folding [mitochondrion] → r_3960_fwd_complex [cytoplasm]. r_3960_fwd_complex_formation, no gene assigned.
- YBR192W_folding [mitochondrion] → r_3960_rvs_complex [cytoplasm]. r_3960_rvs_complex_formation, no gene assigned.
- YER053C_folding [mitochondrion] → r_3961_1_fwd_complex [cytoplasm]. r_3961_1_fwd_complex_formation, no gene assigned.
- YER053C_folding [mitochondrion] → r_3961_1_rvs_complex [cytoplasm]. r_3961_1_rvs_complex_formation, no gene assigned.
- YJR077C_folding [mitochondrion] → r_3961_2_fwd_complex [cytoplasm]. r_3961_2_fwd_complex_formation, no gene assigned.
- YJR077C_folding [mitochondrion] → r_3961_2_rvs_complex [cytoplasm]. r_3961_2_rvs_complex_formation, no gene assigned.
- YLR348C_folding [mitochondrion] → r_3961_3_fwd_complex [cytoplasm]. r_3961_3_fwd_complex_formation, no gene assigned.
- YLR348C_folding [mitochondrion] → r_3961_3_rvs_complex [cytoplasm]. r_3961_3_rvs_complex_formation, no gene assigned.
- YAL039C_folding [mitochondrion] → r_4152_1_fwd_complex [cytoplasm]. r_4152_1_fwd_complex_formation, no gene assigned.
- YAL039C_folding [mitochondrion] → r_4152_1_rvs_complex [cytoplasm]. r_4152_1_rvs_complex_formation, no gene assigned.
- YKL087C_folding [mitochondrion] → r_4152_2_fwd_complex [cytoplasm]. r_4152_2_fwd_complex_formation, no gene assigned.
- YKL087C_folding [mitochondrion] → r_4152_2_rvs_complex [cytoplasm]. r_4152_2_rvs_complex_formation, no gene assigned.
- YBL080C_folding [mitochondrion] → r_4155_complex [cytoplasm]. r_4155_complex_formation, no gene assigned.
- 2 YBR046C_folding [nucleus] → r_4158_fwd_complex [cytoplasm]. r_4158_fwd_complex_formation, no gene assigned.
- 2 YBR046C_folding [nucleus] → r_4158_rvs_complex [cytoplasm]. r_4158_rvs_complex_formation, no gene assigned.
- YBR111C_folding [nucleus] → r_4160_fwd_complex [cytoplasm]. r_4160_fwd_complex_formation, no gene assigned.
- YBR111C_folding [nucleus] → r_4160_rvs_complex [cytoplasm]. r_4160_rvs_complex_formation, no gene assigned.
- YBR147W_folding [mitochondrion] → r_4161_1_fwd_complex [cytoplasm]. r_4161_1_fwd_complex_formation, no gene assigned.
- YBR147W_folding [mitochondrion] → r_4161_1_rvs_complex [cytoplasm]. r_4161_1_rvs_complex_formation, no gene assigned.
- YBR147W_folding [mitochondrion] → r_4162_1_fwd_complex [cytoplasm]. r_4162_1_fwd_complex_formation, no gene assigned.
- YBR147W_folding [mitochondrion] → r_4162_1_rvs_complex [cytoplasm]. r_4162_1_rvs_complex_formation, no gene assigned.
- YBR147W_folding [mitochondrion] → r_4163_1_fwd_complex [cytoplasm]. r_4163_1_fwd_complex_formation, no gene assigned.
- YBR147W_folding [mitochondrion] → r_4163_1_rvs_complex [cytoplasm]. r_4163_1_rvs_complex_formation, no gene assigned.
- YBR229C_folding [endoplasmic reticulum] → r_4165_fwd_complex [cytoplasm]. r_4165_fwd_complex_formation, no gene assigned.
- YBR229C_folding [endoplasmic reticulum] → r_4165_rvs_complex [cytoplasm]. r_4165_rvs_complex_formation, no gene assigned.
- YBR229C_folding [endoplasmic reticulum] → r_4166_fwd_complex [cytoplasm]. r_4166_fwd_complex_formation, no gene assigned.
- YBR229C_folding [endoplasmic reticulum] → r_4166_rvs_complex [cytoplasm]. r_4166_rvs_complex_formation, no gene assigned.
- YGL104C_folding [mitochondrion] → r_4168_2_fwd_complex [cytoplasm]. r_4168_2_fwd_complex_formation, no gene assigned.
- YGL104C_folding [mitochondrion] → r_4168_2_rvs_complex [cytoplasm]. r_4168_2_rvs_complex_formation, no gene assigned.
- YGL104C_folding [mitochondrion] → r_4169_2_fwd_complex [cytoplasm]. r_4169_2_fwd_complex_formation, no gene assigned.
- YGL104C_folding [mitochondrion] → r_4169_2_rvs_complex [cytoplasm]. r_4169_2_rvs_complex_formation, no gene assigned.
- YCL017C_folding [mitochondrion] → r_4173_fwd_complex [cytoplasm]. r_4173_fwd_complex_formation, no gene assigned.
- YCL017C_folding [mitochondrion] → r_4173_rvs_complex [cytoplasm]. r_4173_rvs_complex_formation, no gene assigned.
- YER042W_folding [nucleus] → r_4186_fwd_complex [cytoplasm]. r_4186_fwd_complex_formation, no gene assigned.
- YER042W_folding [nucleus] → r_4186_rvs_complex [cytoplasm]. r_4186_rvs_complex_formation, no gene assigned.
- YER087W_folding [mitochondrion] → r_4187_complex [cytoplasm]. r_4187_complex_formation, no gene assigned.
- YER163C_folding [nucleus] → r_4188_complex [cytoplasm]. r_4188_complex_formation, no gene assigned.
- YHL018W_folding [mitochondrion] → r_4189_fwd_complex [cytoplasm]. r_4189_fwd_complex_formation, no gene assigned.
- YHL018W_folding [mitochondrion] → r_4189_rvs_complex [cytoplasm]. r_4189_rvs_complex_formation, no gene assigned.
- 4 YHR008C_folding [mitochondrion] → r_4190_fwd_complex [cytoplasm]. r_4190_fwd_complex_formation, no gene assigned.
- 4 YHR008C_folding [mitochondrion] → r_4190_rvs_complex [cytoplasm]. r_4190_rvs_complex_formation, no gene assigned.
- YHR043C_folding [nucleus] → r_4191_1_fwd_complex [cytoplasm]. r_4191_1_fwd_complex_formation, no gene assigned.
- YHR043C_folding [nucleus] → r_4191_1_rvs_complex [cytoplasm]. r_4191_1_rvs_complex_formation, no gene assigned.
- YHR119W_folding [nucleus] → r_4193_1_fwd_complex [cytoplasm]. r_4193_1_fwd_complex_formation, no gene assigned.
- YHR119W_folding [nucleus] → r_4193_1_rvs_complex [cytoplasm]. r_4193_1_rvs_complex_formation, no gene assigned.
- YDR440W_folding [nucleus] → r_4193_2_fwd_complex [cytoplasm]. r_4193_2_fwd_complex_formation, no gene assigned.
- YDR440W_folding [nucleus] → r_4193_2_rvs_complex [cytoplasm]. r_4193_2_rvs_complex_formation, no gene assigned.
- YJL168C_folding [nucleus] → r_4193_3_fwd_complex [cytoplasm]. r_4193_3_fwd_complex_formation, no gene assigned.
- YJL168C_folding [nucleus] → r_4193_3_rvs_complex [cytoplasm]. r_4193_3_rvs_complex_formation, no gene assigned.
- YMR243C_folding [mitochondrion] → r_4195_1_fwd_complex [cytoplasm]. r_4195_1_fwd_complex_formation, no gene assigned.
- YMR243C_folding [mitochondrion] → r_4195_1_rvs_complex [cytoplasm]. r_4195_1_rvs_complex_formation, no gene assigned.
- YOR316C_folding [mitochondrion] → r_4195_2_fwd_complex [cytoplasm]. r_4195_2_fwd_complex_formation, no gene assigned.
- YOR316C_folding [mitochondrion] → r_4195_2_rvs_complex [cytoplasm]. r_4195_2_rvs_complex_formation, no gene assigned.
- YKL150W_folding [mitochondrion] → r_4197_2_fwd_complex [cytoplasm]. r_4197_2_fwd_complex_formation, no gene assigned.
- YKL150W_folding [mitochondrion] → r_4197_2_rvs_complex [cytoplasm]. r_4197_2_rvs_complex_formation, no gene assigned.
- 2 YLL060C_folding [mitochondrion] → r_4201_fwd_complex [cytoplasm]. r_4201_fwd_complex_formation, no gene assigned.
- 2 YLL060C_folding [mitochondrion] → r_4201_rvs_complex [cytoplasm]. r_4201_rvs_complex_formation, no gene assigned.
- YGR154C_folding [peroxisome] → r_4207_fwd_complex [cytoplasm]. r_4207_fwd_complex_formation, no gene assigned.
- YGR154C_folding [peroxisome] → r_4207_rvs_complex [cytoplasm]. r_4207_rvs_complex_formation, no gene assigned.
- YGR154C_folding [peroxisome] → r_4209_fwd_complex [cytoplasm]. r_4209_fwd_complex_formation, no gene assigned.
- YGR154C_folding [peroxisome] → r_4209_rvs_complex [cytoplasm]. r_4209_rvs_complex_formation, no gene assigned.
- 3 YDL120W_folding [mitochondrion] → r_4217_fwd_complex [cytoplasm]. r_4217_fwd_complex_formation, no gene assigned.
- 3 YDL120W_folding [mitochondrion] → r_4217_rvs_complex [cytoplasm]. r_4217_rvs_complex_formation, no gene assigned.
- YDL236W_folding [nucleus] → r_4220_fwd_complex [cytoplasm]. r_4220_fwd_complex_formation, no gene assigned.
- YDL236W_folding [nucleus] → r_4220_rvs_complex [cytoplasm]. r_4220_rvs_complex_formation, no gene assigned.
- 2 YDR009W_folding [nucleus] → r_4222_complex [cytoplasm]. r_4222_complex_formation, no gene assigned.
- YDR036C_folding [mitochondrion] → r_4223_fwd_complex [cytoplasm]. r_4223_fwd_complex_formation, no gene assigned.
- YDR036C_folding [mitochondrion] → r_4223_rvs_complex [cytoplasm]. r_4223_rvs_complex_formation, no gene assigned.
- YGL022W_folding [endoplasmic reticulum] → r_4240_fwd_complex [cytoplasm]. r_4240_fwd_complex_formation, no gene assigned.
- YGL022W_folding [endoplasmic reticulum] → r_4240_rvs_complex [cytoplasm]. r_4240_rvs_complex_formation, no gene assigned.
- YGR012W_folding [mitochondrion] → r_4249_fwd_complex [cytoplasm]. r_4249_fwd_complex_formation, no gene assigned.
- YGR012W_folding [mitochondrion] → r_4249_rvs_complex [cytoplasm]. r_4249_rvs_complex_formation, no gene assigned.
- YGR046W_folding [mitochondrion] → r_4251_fwd_complex [cytoplasm]. r_4251_fwd_complex_formation, no gene assigned.
- YGR046W_folding [mitochondrion] → r_4251_rvs_complex [cytoplasm]. r_4251_rvs_complex_formation, no gene assigned.
- 8 YGR144W_folding [nucleus] → r_4252_fwd_complex [cytoplasm]. r_4252_fwd_complex_formation, no gene assigned.
- 8 YGR144W_folding [nucleus] → r_4252_rvs_complex [cytoplasm]. r_4252_rvs_complex_formation, no gene assigned.
- YJL046W_folding [mitochondrion] → r_4256_complex [cytoplasm]. r_4256_complex_formation, no gene assigned.
- YJL046W_folding [mitochondrion] → r_4258_complex [cytoplasm]. r_4258_complex_formation, no gene assigned.
- YJL200C_folding [mitochondrion] → r_4262_fwd_complex [cytoplasm]. r_4262_fwd_complex_formation, no gene assigned.
- YJL200C_folding [mitochondrion] → r_4262_rvs_complex [cytoplasm]. r_4262_rvs_complex_formation, no gene assigned.
- YJR051W_folding [mitochondrion] → r_4264_fwd_complex [cytoplasm]. r_4264_fwd_complex_formation, no gene assigned.
- YJR051W_folding [mitochondrion] → r_4264_rvs_complex [cytoplasm]. r_4264_rvs_complex_formation, no gene assigned.
- YML082W_folding [nucleus] → r_4274_2_fwd_complex [cytoplasm]. r_4274_2_fwd_complex_formation, no gene assigned.
- YML082W_folding [nucleus] → r_4274_2_rvs_complex [cytoplasm]. r_4274_2_rvs_complex_formation, no gene assigned.
- YLR151C_folding [peroxisome] → r_4279_fwd_complex [cytoplasm]. r_4279_fwd_complex_formation, no gene assigned.
- YLR151C_folding [peroxisome] → r_4279_rvs_complex [cytoplasm]. r_4279_rvs_complex_formation, no gene assigned.
- YLR239C_folding [mitochondrion] → r_4280_fwd_complex [cytoplasm]. r_4280_fwd_complex_formation, no gene assigned.
- YLR239C_folding [mitochondrion] → r_4280_rvs_complex [cytoplasm]. r_4280_rvs_complex_formation, no gene assigned.
- YLR239C_folding [mitochondrion] → r_4281_fwd_complex [cytoplasm]. r_4281_fwd_complex_formation, no gene assigned.
- YLR239C_folding [mitochondrion] → r_4281_rvs_complex [cytoplasm]. r_4281_rvs_complex_formation, no gene assigned.
- YMR099C_folding [nucleus] → r_4288_fwd_complex [cytoplasm]. r_4288_fwd_complex_formation, no gene assigned.
- YMR099C_folding [nucleus] → r_4288_rvs_complex [cytoplasm]. r_4288_rvs_complex_formation, no gene assigned.
- YMR110C_folding [mitochondrion] → r_4291_fwd_complex [cytoplasm]. r_4291_fwd_complex_formation, no gene assigned.
- YMR110C_folding [mitochondrion] → r_4291_rvs_complex [cytoplasm]. r_4291_rvs_complex_formation, no gene assigned.
- YMR110C_folding [mitochondrion] → r_4292_fwd_complex [cytoplasm]. r_4292_fwd_complex_formation, no gene assigned.
- YMR110C_folding [mitochondrion] → r_4292_rvs_complex [cytoplasm]. r_4292_rvs_complex_formation, no gene assigned.
- YMR110C_folding [mitochondrion] → r_4293_complex [cytoplasm]. r_4293_complex_formation, no gene assigned.
- YMR110C_folding [mitochondrion] → r_4294_complex [cytoplasm]. r_4294_complex_formation, no gene assigned.
- YMR110C_folding [mitochondrion] → r_4295_fwd_complex [cytoplasm]. r_4295_fwd_complex_formation, no gene assigned.
- YMR110C_folding [mitochondrion] → r_4295_rvs_complex [cytoplasm]. r_4295_rvs_complex_formation, no gene assigned.
- YMR110C_folding [mitochondrion] → r_4296_fwd_complex [cytoplasm]. r_4296_fwd_complex_formation, no gene assigned.
- YMR110C_folding [mitochondrion] → r_4296_rvs_complex [cytoplasm]. r_4296_rvs_complex_formation, no gene assigned.
- YMR110C_folding [mitochondrion] → r_4297_fwd_complex [cytoplasm]. r_4297_fwd_complex_formation, no gene assigned.
- YMR110C_folding [mitochondrion] → r_4297_rvs_complex [cytoplasm]. r_4297_rvs_complex_formation, no gene assigned.
- YMR110C_folding [mitochondrion] → r_4298_fwd_complex [cytoplasm]. r_4298_fwd_complex_formation, no gene assigned.
- YMR110C_folding [mitochondrion] → r_4298_rvs_complex [cytoplasm]. r_4298_rvs_complex_formation, no gene assigned.
- YMR110C_folding [mitochondrion] → r_4299_fwd_complex [cytoplasm]. r_4299_fwd_complex_formation, no gene assigned.
- YMR110C_folding [mitochondrion] → r_4299_rvs_complex [cytoplasm]. r_4299_rvs_complex_formation, no gene assigned.
- YMR110C_folding [mitochondrion] → r_4300_fwd_complex [cytoplasm]. r_4300_fwd_complex_formation, no gene assigned.
- YMR110C_folding [mitochondrion] → r_4300_rvs_complex [cytoplasm]. r_4300_rvs_complex_formation, no gene assigned.
- YMR110C_folding [mitochondrion] → r_4301_fwd_complex [cytoplasm]. r_4301_fwd_complex_formation, no gene assigned.
- YMR110C_folding [mitochondrion] → r_4301_rvs_complex [cytoplasm]. r_4301_rvs_complex_formation, no gene assigned.
- YMR110C_folding [mitochondrion] → r_4302_fwd_complex [cytoplasm]. r_4302_fwd_complex_formation, no gene assigned.
- YMR110C_folding [mitochondrion] → r_4302_rvs_complex [cytoplasm]. r_4302_rvs_complex_formation, no gene assigned.
- YMR110C_folding [mitochondrion] → r_4303_fwd_complex [cytoplasm]. r_4303_fwd_complex_formation, no gene assigned.
- YMR110C_folding [mitochondrion] → r_4303_rvs_complex [cytoplasm]. r_4303_rvs_complex_formation, no gene assigned.
- YMR110C_folding [mitochondrion] → r_4304_fwd_complex [cytoplasm]. r_4304_fwd_complex_formation, no gene assigned.
- YMR110C_folding [mitochondrion] → r_4304_rvs_complex [cytoplasm]. r_4304_rvs_complex_formation, no gene assigned.
- YMR110C_folding [mitochondrion] → r_4305_fwd_complex [cytoplasm]. r_4305_fwd_complex_formation, no gene assigned.
- YMR110C_folding [mitochondrion] → r_4305_rvs_complex [cytoplasm]. r_4305_rvs_complex_formation, no gene assigned.
- YMR110C_folding [mitochondrion] → r_4306_fwd_complex [cytoplasm]. r_4306_fwd_complex_formation, no gene assigned.
- YMR110C_folding [mitochondrion] → r_4306_rvs_complex [cytoplasm]. r_4306_rvs_complex_formation, no gene assigned.
- YMR110C_folding [mitochondrion] → r_4307_fwd_complex [cytoplasm]. r_4307_fwd_complex_formation, no gene assigned.
- YMR110C_folding [mitochondrion] → r_4307_rvs_complex [cytoplasm]. r_4307_rvs_complex_formation, no gene assigned.
- YOR196C_folding [mitochondrion] → r_4323_fwd_complex [cytoplasm]. r_4323_fwd_complex_formation, no gene assigned.
- YOR196C_folding [mitochondrion] → r_4323_rvs_complex [cytoplasm]. r_4323_rvs_complex_formation, no gene assigned.
- YOR196C_folding [mitochondrion] → r_4324_fwd_complex [cytoplasm]. r_4324_fwd_complex_formation, no gene assigned.
- YOR196C_folding [mitochondrion] → r_4324_rvs_complex [cytoplasm]. r_4324_rvs_complex_formation, no gene assigned.
- 24 YOR226C_folding [mitochondrion] → r_4325_1_complex [cytoplasm]. r_4325_1_complex_formation, no gene assigned.
- 24 YPL135W_folding [mitochondrion] → r_4325_2_complex [cytoplasm]. r_4325_2_complex_formation, no gene assigned.
- YOR285W_folding [mitochondrion] → r_4326_2_fwd_complex [cytoplasm]. r_4326_2_fwd_complex_formation, no gene assigned.
- YOR285W_folding [mitochondrion] → r_4326_2_rvs_complex [cytoplasm]. r_4326_2_rvs_complex_formation, no gene assigned.
- YOR286W_folding [mitochondrion] → r_4326_3_fwd_complex [cytoplasm]. r_4326_3_fwd_complex_formation, no gene assigned.
- YOR286W_folding [mitochondrion] → r_4326_3_rvs_complex [cytoplasm]. r_4326_3_rvs_complex_formation, no gene assigned.
- YOR334W_folding [mitochondrion] → r_4327_1_fwd_complex [cytoplasm]. r_4327_1_fwd_complex_formation, no gene assigned.
- YOR334W_folding [mitochondrion] → r_4327_1_rvs_complex [cytoplasm]. r_4327_1_rvs_complex_formation, no gene assigned.
- YDR270W_folding [Golgi] → r_4334_complex [cytoplasm]. r_4334_complex_formation, no gene assigned.
- 2 YMR301C_folding [mitochondrion] → r_4337_fwd_complex [cytoplasm]. r_4337_fwd_complex_formation, no gene assigned.
- 2 YMR301C_folding [mitochondrion] → r_4337_rvs_complex [cytoplasm]. r_4337_rvs_complex_formation, no gene assigned.
- YEL004W_folding [endoplasmic reticulum] → r_4339_fwd_complex [cytoplasm]. r_4339_fwd_complex_formation, no gene assigned.
- YEL004W_folding [endoplasmic reticulum] → r_4339_rvs_complex [cytoplasm]. r_4339_rvs_complex_formation, no gene assigned.
- YML082W_folding [nucleus] → r_4484_3_fwd_complex [cytoplasm]. r_4484_3_fwd_complex_formation, no gene assigned.
- YML082W_folding [nucleus] → r_4484_3_rvs_complex [cytoplasm]. r_4484_3_rvs_complex_formation, no gene assigned.
- YMR101C_folding [lipid particle] → r_4669_1_complex [cytoplasm]. r_4669_1_complex_formation, no gene assigned.
- 2 YCL043C_folding [endoplasmic reticulum] → r_4698_complex [cytoplasm]. r_4698_complex_formation, no gene assigned.
- YMR313C_folding [lipid particle] → r_4712_complex [cytoplasm]. r_4712_complex_formation, no gene assigned.
- Q0045_peptide [cytoplasm] → Q0045_peptide [mitochondrion]. Importing Q0045 into m, no gene assigned.
- Q0045_subunit [mitochondrion] → Q0045_subunit [cytoplasm]. export Q0045 subunit from m, no gene assigned.
- Q0080_peptide [cytoplasm] → Q0080_peptide [mitochondrion]. Importing Q0080 into m, no gene assigned.
- Q0080_subunit [mitochondrion] → Q0080_subunit [cytoplasm]. export Q0080 subunit from m, no gene assigned.
- Q0085_peptide [cytoplasm] → Q0085_peptide [mitochondrion]. Importing Q0085 into m, no gene assigned.
- Q0085_subunit [mitochondrion] → Q0085_subunit [cytoplasm]. export Q0085 subunit from m, no gene assigned.
- Q0105_peptide [cytoplasm] → Q0105_peptide [mitochondrion]. Importing Q0105 into m, no gene assigned.
- Q0105_subunit [mitochondrion] → Q0105_subunit [cytoplasm]. export Q0105 subunit from m, no gene assigned.
- Q0130_peptide [cytoplasm] → Q0130_peptide [mitochondrion]. Importing Q0130 into m, no gene assigned.
- Q0130_subunit [mitochondrion] → Q0130_subunit [cytoplasm]. export Q0130 subunit from m, no gene assigned.
- Q0250_peptide [cytoplasm] → Q0250_peptide [mitochondrion]. Importing Q0250 into m, no gene assigned.
- Q0250_subunit [mitochondrion] → Q0250_subunit [cytoplasm]. export Q0250 subunit from m, no gene assigned.
- Q0275_peptide [cytoplasm] → Q0275_peptide [mitochondrion]. Importing Q0275 into m, no gene assigned.
- Q0275_subunit [mitochondrion] → Q0275_subunit [cytoplasm]. export Q0275 subunit from m, no gene assigned.
- 13 H2O [cytoplasm] + 13 ATP [cytoplasm] + YAL022C_translocate_3 [cytoplasm] → 13 H+ [cytoplasm] + 13 phosphate [cytoplasm] + 13 ADP [cytoplasm] + YAL022C [endoplasmic reticulum]. YAL022C_Post_translation_PSTA_sec_BIP_NEFS_complex, no gene assigned.
- 8 Ubiquitin_for_Transfer [cytoplasm] + YAL022C_misf_G5 [endoplasmic reticulum] → 8 Ubiquitin [cytoplasm] + YAL022C_misf_G6 [cytoplasm]. YAL022C_Survaliancecplx formation of misfoled protein_Yos9p_Hrd1p_Hrd3p, no gene assigned.
- YAL022C_COP_coated [endoplasmic reticulum] → YAL022C_COP_coated [cytoplasm]. YAL022C_COPII_common_ERGLA_Sec12p_Sar1p_Sec23p_Sec24p_Erv29p COPII formation, no gene assigned.
- H2O [cytoplasm] + GTP [cytoplasm] + YAL022C_COP_coated [cytoplasm] → H+ [cytoplasm] + phosphate [cytoplasm] + GDP [cytoplasm] + YAL022C [Golgi]. YAL022C_COPII_common_ERGLA_Ypt1p_Uso1p_bug1p_Bet3p_Bet5p_Trs20p_Trs23p_Trs31p_Trs33p COPII fusion, no gene assigned.
- 4 H2O [cytoplasm] + 4 GTP [cytoplasm] + YAL022C_mature [Golgi] → 4 H+ [cytoplasm] + 4 phosphate [cytoplasm] + 4 GDP [cytoplasm] + YAL022C_mature_CPY_G1 [vacuole]. YAL022C mature CPYI Gga1p Gga2p Arf1p Apl4p Apl2p Apm1p Aps1p Chc1p Clc1p Pep12p Vps45p Vps5p Swa2p, no gene assigned.
- H2O [cytoplasm] + ATP [cytoplasm] + YAL022C_mature_CPY_G1 [vacuole] → H+ [cytoplasm] + phosphate [cytoplasm] + ADP [cytoplasm] + YAL022C_folding [vacuole]. YAL022C mature CPYII Vps4p Vps27p Apl6p Aps3p Apm3p Apl5p Vam3p, no gene assigned.
- YAL022C_folding [vacuole] → r_1109_complex [cytoplasm]. r_1109_complex_formation, no gene assigned.
- YAL022C_folding [vacuole] → r_1132_complex [cytoplasm]. r_1132_complex_formation, no gene assigned.
- 19 H2O [cytoplasm] + 19 ATP [cytoplasm] + YAL023C_translocate_3 [cytoplasm] → 19 H+ [cytoplasm] + 19 phosphate [cytoplasm] + 19 ADP [cytoplasm] + YAL023C [endoplasmic reticulum]. YAL023C_Post_translation_PSTA_sec_BIP_NEFS_complex, no gene assigned.
- 8 Ubiquitin_for_Transfer [cytoplasm] + YAL023C_M9_misf_G5 [endoplasmic reticulum] → 8 Ubiquitin [cytoplasm] + YAL023C_M9_misf_G6 [cytoplasm]. YAL023C M9 ERADM sec Sbh1p Sss1p Ssh1p Cdc48p Ubx2p Ufd1p Npl4p complex, no gene assigned.
- YAL023C_M9_misf_G6 [cytoplasm] → 6 N-acetyl-alpha-D-glucosamine 1-phosphate [cytoplasm] + 21 D-mannose [endoplasmic reticulum] + YAL023C_misfolding [cytoplasm]. YAL023C M9 ERAD sec Dsk2p Rad23p Png1p Uba1p complex, no gene assigned.
- YAL023C_M8_COP_coated [endoplasmic reticulum] → YAL023C_M8_COP_coated [cytoplasm]. YAL023C_M8_COPII_common_ERGLA_Sec12p_Sar1p_Sec23p_Sec24p_Erv29p COPII formation, no gene assigned.
- H2O [cytoplasm] + GTP [cytoplasm] + YAL023C_M8_COP_coated [cytoplasm] → H+ [cytoplasm] + phosphate [cytoplasm] + GDP [cytoplasm] + YAL023C_M8 [Golgi]. YAL023C_M8_COPII_common_ERGLA_Ypt1p_Uso1p_bug1p_Bet3p_Bet5p_Trs20p_Trs23p_Trs31p_Trs33p COPII fusion, no gene assigned.
- 2 H2O [cytoplasm] + 2 GTP [cytoplasm] + YAL023C_M8_GNG_G4_mature [Golgi] → 2 H+ [cytoplasm] + 2 phosphate [cytoplasm] + 2 GDP [cytoplasm] + YAL023C_M8_GNG_G4_mature_COPI_G1 [cytoplasm]. YAL023C M8 GNG G4 mature GLER COPI formation Arf1p Gea1p Gea2p Rer1p Erd2p Cop1p Sec26p Sec27p Sec21p Ret2p Sec28p Ret3p, no gene assigned.
- YAL023C_M8_GNG_G4_mature_COPI_G1 [cytoplasm] → YAL023C_mature [endoplasmic reticulum]. YAL023C M8 GNG G4 mature GLER COPI uncoating and fission Rer1p Ret2p Cop1p Sec27p Sec21p Bet1p, no gene assigned.
- YAL023C_mature [endoplasmic reticulum] → YAL023C_folding [endoplasmic reticulum membrane]. YAL023C_M8_GNG_G4_mature_GLER3_final demand, no gene assigned.
- YAL023C_folding [endoplasmic reticulum membrane] + YDL095W_folding [endoplasmic reticulum membrane] → r_0362_1_complex [cytoplasm]. r_0362_1_complex_formation, no gene assigned.
- 34 H2O [cytoplasm] + 34 ATP [cytoplasm] + YAL026C_translocate_3 [cytoplasm] → 34 H+ [cytoplasm] + 34 phosphate [cytoplasm] + 34 ADP [cytoplasm] + YAL026C [endoplasmic reticulum]. YAL026C_Post_translation_PSTA_sec_BIP_NEFS_complex, no gene assigned.
- 8 Ubiquitin_for_Transfer [cytoplasm] + YAL026C_misf_G5 [endoplasmic reticulum] → 8 Ubiquitin [cytoplasm] + YAL026C_misf_G6 [cytoplasm]. YAL026C_Survaliancecplx formation of misfoled protein_Yos9p_Hrd1p_Hrd3p, no gene assigned.
- YAL026C_COP_coated [endoplasmic reticulum] → YAL026C_COP_coated [cytoplasm]. YAL026C_COPII_common_ERGLA_Sec12p_Sar1p_Sec23p_Sec24p_Erv29p COPII formation, no gene assigned.
- H2O [cytoplasm] + GTP [cytoplasm] + YAL026C_COP_coated [cytoplasm] → H+ [cytoplasm] + phosphate [cytoplasm] + GDP [cytoplasm] + YAL026C [Golgi]. YAL026C_COPII_common_ERGLA_Ypt1p_Uso1p_bug1p_Bet3p_Bet5p_Trs20p_Trs23p_Trs31p_Trs33p COPII fusion, no gene assigned.
- YAL039C_peptide [cytoplasm] → YAL039C_peptide [mitochondrion]. Importing YAL039C into m, no gene assigned.
- YAL039C_subunit [mitochondrion] → YAL039C_subunit [cytoplasm]. export YAL039C subunit from m, no gene assigned.
- YAL044C_peptide [cytoplasm] → YAL044C_peptide [mitochondrion]. Importing YAL044C into m, no gene assigned.
- YAL044C_subunit [mitochondrion] → YAL044C_subunit [cytoplasm]. export YAL044C subunit from m, no gene assigned.
- H2O [cytoplasm] + YAL053W_translocate_3 [cytoplasm] → YAL053W [endoplasmic reticulum] + YAL053W_sp [endoplasmic reticulum]. YAL053W Signal peptidase, no gene assigned.
- YAL053W_sp [endoplasmic reticulum] → YAL053W_sp [cytoplasm]. YAL053W_export sp to cytosol, no gene assigned.
- 8 Ubiquitin_for_Transfer [cytoplasm] + YAL053W_M9_misf_G5 [endoplasmic reticulum] → 8 Ubiquitin [cytoplasm] + YAL053W_M9_misf_G6 [cytoplasm]. YAL053W M9 ERADM sec Sbh1p Sss1p Ssh1p Cdc48p Ubx2p Ufd1p Npl4p complex, no gene assigned.
- YAL053W_M9_misf_G6 [cytoplasm] → 10 N-acetyl-alpha-D-glucosamine 1-phosphate [cytoplasm] + 35 D-mannose [endoplasmic reticulum] + YAL053W_misfolding [cytoplasm]. YAL053W M9 ERAD sec Dsk2p Rad23p Png1p Uba1p complex, no gene assigned.
- YAL053W_M8_COP_coated [endoplasmic reticulum] → YAL053W_M8_COP_coated [cytoplasm]. YAL053W_M8_COPII_common_ERGLA_Sec12p_Sar1p_Sec23p_Sec24p_Erv29p COPII formation, no gene assigned.
- H2O [cytoplasm] + GTP [cytoplasm] + YAL053W_M8_COP_coated [cytoplasm] → H+ [cytoplasm] + phosphate [cytoplasm] + GDP [cytoplasm] + YAL053W_M8 [Golgi]. YAL053W_M8_COPII_common_ERGLA_Ypt1p_Uso1p_bug1p_Bet3p_Bet5p_Trs20p_Trs23p_Trs31p_Trs33p COPII fusion, no gene assigned.
- 2 H2O [cytoplasm] + 2 GTP [cytoplasm] + YAL053W_M8_GNG_G4_mature [Golgi] → 2 H+ [cytoplasm] + 2 phosphate [cytoplasm] + 2 GDP [cytoplasm] + YAL053W_M8_GNG_G4_mature_COPI_G1 [cytoplasm]. YAL053W M8 GNG G4 mature GLER COPI formation Arf1p Gea1p Gea2p Rer1p Erd2p Cop1p Sec26p Sec27p Sec21p Ret2p Sec28p Ret3p, no gene assigned.
- YAL053W_M8_GNG_G4_mature_COPI_G1 [cytoplasm] → YAL053W_mature [endoplasmic reticulum]. YAL053W M8 GNG G4 mature GLER COPI uncoating and fission Rer1p Ret2p Cop1p Sec27p Sec21p Bet1p, no gene assigned.
- YAL053W_mature [endoplasmic reticulum] → YAL053W_folding [endoplasmic reticulum membrane]. YAL053W_M8_GNG_G4_mature_GLER3_final demand, no gene assigned.
- YAL053W_folding [endoplasmic reticulum membrane] → r_4695_2_complex [cytoplasm]. r_4695_2_complex_formation, no gene assigned.
- YAL062W_peptide [cytoplasm] → YAL062W_peptide [nucleus]. Importing YAL062W into n, no gene assigned.
- YAL062W_subunit [nucleus] → YAL062W_subunit [cytoplasm]. export YAL062W subunit from n, no gene assigned.
- YAR015W_peptide [cytoplasm] → YAR015W_peptide [nucleus]. Importing YAR015W into n, no gene assigned.
- YAR015W_subunit [nucleus] → YAR015W_subunit [cytoplasm]. export YAR015W subunit from n, no gene assigned.
- YAR035W_peptide [cytoplasm] → YAR035W_peptide [mitochondrion]. Importing YAR035W into m, no gene assigned.
- YAR035W_subunit [mitochondrion] → YAR035W_subunit [cytoplasm]. export YAR035W subunit from m, no gene assigned.